iIS312 (mtefagh/sparseQFCA.jl): Alanine and Aspartate Metabolism
Organism: an organism or community that the file does not name
5 reactions and 5 genes.
The model file names no subsystems; reactions are grouped by the subsystem or pathway that their identifiers have in BiGG, VMH, KEGG or MetaCyc, so a group may be only a fragment of its pathway.

1. L-alanine transaminase, EC 2.6.1.2
   3.02788e-17 ADP C10H12N5O10P2 [cytosol] + 2-Oxoglutarate [cytosol] + L-Alanine [cytosol] + 707.749 Glycerol 3-phosphate [peroxisome] + 5.02628e-15 H+ [cytosol] + 707.749 NAD+ [peroxisome] + 3.02788e-17 Phosphate [cytosol] + 3.02788e-17 L-Proline [cytosol] + 4.996e-15 L-Threonine [cytosol] => 3.02788e-17 ATP C10H12N5O13P3 [cytosol] + 707.749 Dihydroxyacetone phosphate [peroxisome] + L-Glutamate [cytosol] + 3.02788e-17 H2O [cytosol] + 4.996e-15 H+ [extracellular space] + 707.749 H+ [peroxisome] + 707.749 NADH [peroxisome] + 3.02788e-17 L-Proline [extracellular space] + Pyruvate [cytosol] + 4.996e-15 L-Threonine [extracellular space]
   Genes: TCDM_05026 and TCDM_07435

2. Asparagine synthetase
   L-Aspartate [cytosol] + 4 ATP C10H12N5O13P3 [cytosol] + 2.077e-14 Dihydroxyacetone phosphate [peroxisome] + 3 H2O [cytosol] + 58.2094 H+ [extracellular space] + 2.077e-14 H+ [peroxisome] + 2.077e-14 NADH [peroxisome] + Ammonia [cytosol] + 3 L-Proline [extracellular space] + 58.2094 L-Threonine [extracellular space] => 4 ADP C10H12N5O10P2 [cytosol] + L-Asparagine [cytosol] + 2.077e-14 Glycerol 3-phosphate [peroxisome] + 61.2094 H+ [cytosol] + 2.077e-14 NAD+ [peroxisome] + 4 Phosphate [cytosol] + 3 L-Proline [cytosol] + 58.2094 L-Threonine [cytosol]
   Genes: TCDM_01307 and TCDM_07435

3. Alanine racemase, EC 5.1.1.1
   L-Alanine [cytosol] + 1.75506e-16 ATP C10H12N5O13P3 [cytosol] + 4 Dihydroxyacetone phosphate [peroxisome] + 1.75506e-16 H2O [cytosol] + 1 H+ [cytosol] + 4 H+ [peroxisome] + 4 NADH [peroxisome] + 1.75506e-16 L-Proline [extracellular space] + 1.44753e-13 L-Threonine [extracellular space] <=> 1.75506e-16 ADP C10H12N5O10P2 [cytosol] + 4 Glycerol 3-phosphate [peroxisome] + 1 H+ [extracellular space] + 4 NAD+ [peroxisome] + 1.75506e-16 Phosphate [cytosol] + 1.75506e-16 L-Proline [cytosol] + 1.44753e-13 L-Threonine [cytosol]
   Genes: TCDM_08914 and TCDM_07435

4. Aspartate transaminase, EC 2.6.1.1
   2-Oxoglutarate [cytosol] + L-Aspartate [cytosol] + 7.01661e-14 ATP C10H12N5O13P3 [cytosol] + 1.1752 Dihydroxyacetone phosphate [peroxisome] + 7.01661e-14 H2O [cytosol] + 2.94209e-14 H+ [extracellular space] + 1.1752 H+ [peroxisome] + 1.1752 NADH [peroxisome] + 7.01661e-14 L-Proline [extracellular space] + 2.94209e-14 L-Threonine [extracellular space] <=> 7.01661e-14 ADP C10H12N5O10P2 [cytosol] + L-Glutamate [cytosol] + 1.1752 Glycerol 3-phosphate [peroxisome] + 9.9587e-14 H+ [cytosol] + 1.1752 NAD+ [peroxisome] + Oxaloacetate [cytosol] + 7.01661e-14 Phosphate [cytosol] + 7.01661e-14 L-Proline [cytosol] + 2.94209e-14 L-Threonine [cytosol]
   Genes: TCDM_03633 and TCDM_07435

5. Aspartate transaminase, EC 2.6.1.1
   2-Oxoglutarate [mitochondrion] + L-Aspartate [mitochondrion] + 7.01661e-14 ATP C10H12N5O13P3 [cytosol] + 7.01661e-14 H2O [cytosol] + 1.08883e-13 H+ [extracellular space] + 7.01661e-14 L-Proline [extracellular space] + 1.08883e-13 L-Threonine [extracellular space] <=> 7.01661e-14 ADP C10H12N5O10P2 [cytosol] + L-Glutamate [mitochondrion] + 1.79049e-13 H+ [cytosol] + Oxaloacetate [mitochondrion] + 7.01661e-14 Phosphate [cytosol] + 7.01661e-14 L-Proline [cytosol] + 1.08883e-13 L-Threonine [cytosol]
   Genes: TCDM_03633